Glycolysis/gluconeogenesis in Brevibacterium casei S18
Subsystem of AGORA 1.03 Brevibacterium casei S18, a genome-scale metabolic model of Brevibacterium casei S18. It holds 29 reactions and 44 genes.

1. alcohol dehydrogenase (ethanol) (ALCD2x), EC 1.1.1.1, 1.1.1.71
   ethanol + NAD+ ⇌ acetaldehyde + H+ + NADH  (cytosol)
   Genes: (g.25726.CDS.1330 or g.25726.CDS.228 or g.25726.CDS.1215 or g.25726.CDS.2633 or g.25726.CDS.2114 or g.25726.CDS.18) or (g.25726.CDS.1215 or g.25726.CDS.228 or g.25726.CDS.1330 or g.25726.CDS.18 or g.25726.CDS.2114 or g.25726.CDS.2633)

2. Aldehyde Dehydrogenase (Acetaldehyde, NAD) (ALDD2x), EC 1.2.1.3, 1.2.1.5
   acetaldehyde + H2O + NAD+ → acetate + 2 H+ + NADH  (cytosol)
   Genes: g.25726.CDS.1552 or g.25726.CDS.2519 or g.25726.CDS.1597 or g.25726.CDS.871 or g.25726.CDS.2930 or g.25726.CDS.1951 or g.25726.CDS.1512

3. Acetyl Coenzyme A Synthetase (ACS), EC 6.2.1.1
   acetate + ATP + CoA → Acetyl-CoA + AMP + Diphosphate  (cytosol)
   Genes: g.25726.CDS.2516 or g.25726.CDS.3025

4. pyruvate dehydrogenase (dihydrolipoamide) reversible (PDHbr), EC 2.3.1.12, 2.3.1.168
   S-Acetyldihydrolipoamide + CoA ⇌ Acetyl-CoA + dihydrolipoamide  (cytosol)
   Genes: g.25726.CDS.1185

5. pyruvate dehydrogenase (dihydrolipoamide dehydrogenase) (PDHc)
   dihydrolipoamide + NAD+ → H+ + lipoamide + NADH  (cytosol)
   Genes: g.25726.CDS.869 or g.25726.CDS.343

6. pyruvate dehydrogenase (lipoamide) (PDHa), EC 1.2.4.1
   H+ + lipoamide + pyruvate → S-Acetyldihydrolipoamide + CO2  (cytosol)

7. aldehyde dehydrogenase D glyceraldehyde NAD (ALDD8x)
   D-Glyceraldehyde + H2O + NAD+ → D-glycerate + 2 H+ + NADH  (cytosol)
   Genes: g.25726.CDS.1951 or g.25726.CDS.1512 or g.25726.CDS.1552 or g.25726.CDS.2519 or g.25726.CDS.871 or g.25726.CDS.1597 or g.25726.CDS.2930

8. Enolase (ENO), EC 4.2.1.11
   D-Glycerate 2-phosphate ⇌ H2O + Phosphoenolpyruvate  (cytosol)
   Genes: 1229781.4.peg.34

9. Pyruvate Kinase (PYK), EC 2.7.1.40
   ADP + H+ + Phosphoenolpyruvate → ATP + pyruvate  (cytosol)
   Genes: g.25726.CDS.1513

10. L-Lactate Dehydrogenase (LDH_L), EC 1.1.1.27
   (S)-lactate + NAD+ ⇌ H+ + NADH + pyruvate  (cytosol)
   Genes: g.25726.CDS.2766 or g.25726.CDS.2766

11. fructose-1-phosphate kinase (FRUK), EC 2.7.1.56
   ATP + D-Fructose 1-phosphate → ADP + D-Fructose 1,6-bisphosphate + H+  (cytosol)
   Genes: 1229781.4.peg.3104

12. Fructose-Bisphosphate Aldolase (FBA), EC 4.1.2.13
   D-Fructose 1,6-bisphosphate ⇌ Dihydroxyacetone phosphate + Glyceraldehyde 3-phosphate  (cytosol)
   Genes: 1229781.4.peg.2145

13. Triose-Phosphate Isomerase (TPI), EC 5.3.1.1
   Dihydroxyacetone phosphate ⇌ Glyceraldehyde 3-phosphate  (cytosol)
   Genes: 1229781.4.peg.1425 or 1229781.4.peg.2679

14. Glyceraldehyde-3-Phosphate Dehydrogenase (GAPD), EC 1.2.1.12, 1.2.1.59
   Glyceraldehyde 3-phosphate + NAD+ + phosphate ⇌ 3-Phospho-D-glyceroyl phosphate + H+ + NADH  (cytosol)
   Genes: 1229781.4.peg.1423 or 1229781.4.peg.3128

15. Diphosphoglyceromutase (DPGM), EC 5.4.2.4
   3-Phospho-D-glyceroyl phosphate ⇌ 2,3-bisphosphonato-D-glycerate(5-) + H+  (cytosol)
   Genes: g.25726.CDS.654 or g.25726.CDS.35

16. D-Glyceraldehyde-3-phosphate:NADP+ oxidoreductase(phosphorylating) (GAPD_NADP)
   Glyceraldehyde 3-phosphate + NADP+ + phosphate ⇌ 3-Phospho-D-glyceroyl phosphate + H+ + NADPH  (cytosol)
   Genes: 1229781.4.peg.1308

17. Phosphoglycerate Kinase (PGK), EC 2.7.2.3
   3-Phospho-D-glycerate + ATP ⇌ 3-Phospho-D-glyceroyl phosphate + ADP  (cytosol)
   Genes: 1229781.4.peg.1424

18. Fructose-Bisphosphatase (FBP), EC 3.1.3.11
   D-Fructose 1,6-bisphosphate + H2O → D-Fructose 6-phosphate + phosphate  (cytosol)
   Genes: 1229781.4.peg.231

19. beta-D-Glucose 6-phosphate ketol-isomerase (G6PI3), EC 5.3.1.9
   beta-D-glucose 6-phosphate ⇌ D-Fructose 6-phosphate  (cytosol)
   Genes: g.25726.CDS.1366

20. Phosphofructokinase (PFK), EC 2.7.1.11
   ATP + D-Fructose 6-phosphate → ADP + D-Fructose 1,6-bisphosphate + H+  (cytosol)
   Genes: 1229781.4.peg.2274

21. Glucose-6-Phosphate Isomerase (PGI), EC 5.3.1.9
   D-Glucose 6-phosphate ⇌ D-Fructose 6-phosphate  (cytosol)
   Genes: 1229781.4.peg.1427

22. Polyphosphate glucokinase (EC 2.7.1.63) (GLKKpppi)
   D-glucose + triphosphate(5-) → D-Glucose 6-phosphate + H+ + Diphosphate  (cytosol)
   Genes: 1229781.4.peg.602

23. alpha-D-Glucose 6-phosphate ketol-isomerase (G6PI), EC 5.1.3.15, 5.3.1.9
   D-Glucose 6-phosphate ⇌ beta-D-glucose 6-phosphate  (cytosol)
   Genes: g.25726.CDS.1366

24. Phosphoglucomutase (PGMT), EC 5.4.2.2, 5.4.2.5, 5.4.2.8
   D-Glucose 1-phosphate ⇌ D-Glucose 6-phosphate  (cytosol)
   Genes: g.25726.CDS.1577

25. Hexokinase (D-Glucose:ATP) (HEX1), EC 2.7.1.1, 2.7.1.2
   ATP + D-glucose → ADP + D-Glucose 6-phosphate + H+  (cytosol)
   Genes: 1229781.4.peg.2479

26. ATPD-glucose 6-phosphotransferase (HEXb)
   ATP + beta D-glucose → ADP + beta-D-glucose 6-phosphate + H+  (cytosol)
   Genes: g.25726.CDS.2809

27. Phosphoenolpyruvate Carboxykinase (GTP) (PEPCK)
   GTP + Oxaloacetate → CO2 + GDP + Phosphoenolpyruvate  (cytosol)
   Genes: 1229781.4.peg.3160

28. Phosphofructokinase (PFK_2), EC 2.7.1.11, 2.7.1.144, 2.7.1.56
   ATP + D-Tagatose 6-phosphate → ADP + H+ + D-Tagatose 1,6-biphosphate  (cytosol)
   Genes: (unknown gene and g.25726.CDS.3142) or g.25726.CDS.2992

29. Phosphoglycerate Mutase (PGM), EC 5.4.2.1, 5.4.2.11, 5.4.2.12
   D-Glycerate 2-phosphate ⇌ 3-Phospho-D-glycerate  (cytosol)
   Genes: 1229781.4.peg.2893 or 1229781.4.peg.3071